# De Novo Triacylglycerol Biosynthesis TG(20:0/18:0/i-14:0) (SMP0109194, PW110237)

Organism: Bos taurus
Category: Metabolic

## Description
A triglyceride (TG, triacylglycerol, TAG, or triacylglyceride) is an ester derived from glycerol and three fatty acids. Triglycerides are the main constituents of body fat in humans and other animals, as well as vegetable fat. They are also present in the blood to enable the bidirectional transference of adipose fat and blood glucose from the liver, and are a major component of human skin oils (Wikipedia). De novo biosynthesis of triglycerides is also known as the phosphatidic acid pathway, and it is mainly associated with the liver and adipose tissue. All membrane-localized enzymes are coloured dark green in the image. First, dihydroxyacetone phosphate (or glycerone phosphate) from glycolysis is used by the cytosolic enzyme glycerol-3-phosphate dehydrogenase [NAD(+)] to synthesize sn-glycerol 3-phosphate. Second, the mitochondrial outer membrane enzyme glycerol-3-phosphate acyltransferase esterifies an acyl-group to the sn-1 position of sn-glycerol 3-phosphate to form 1-acyl-sn-glycerol 3-phosphate (lysophosphatidic acid or LPA). The next three steps are localized to the endoplasmic reticulum membrane. The enzyme 1-acyl-sn-glycerol-3-phosphate acyltransferase converts LPA into phosphatidic acid (1,2-diacyl-sn-glycerol 3-phosphate) by esterifying an acyl-group to the sn-2 position of the glycerol backbone. Next, magnesium-dependent phosphatidate phosphatase catalyzes the conversion of phosphatidic acid into diacylglycerol. Last, the enzyme diacylglycerol O-acyltransferase synthesizes triacylglycerol from diacylglycerol and a fatty acyl-CoA.

## Proteins
Glycerol-3-phosphate dehydrogenase [NAD(+)], cytoplasmic (GPD1, Q5EA88); Dihydroxyacetone phosphate acyltransferase (GNPAT, A4IF87); Lipin 1 (LPIN1, E1BPE8); Diacylglycerol O-acyltransferase 1 (DGAT1, Q8MK44); 1-acyl-sn-glycerol-3-phosphate acyltransferase alpha (AGPAT1, Q95JH2)

## Metabolites
Coenzyme A; DG(20:0/18:0/0:0); Dihydroxyacetone phosphate; Eicosanoyl-CoA; Glycerol 3-phosphate; Hydrogen Ion; Isotetradecanoyl-CoA; LPA(20:0/0:0); NAD; NADH; PA(20:0/18:0); Phosphate; Stearoyl-CoA; TG(20:0/18:0/i-14:0); Water

## Reactions and transport
1. NADH + Dihydroxyacetone phosphate + Hydrogen Ion => NAD + Glycerol 3-phosphate; catalysed by Glycerol-3-phosphate dehydrogenase [NAD(+)], cytoplasmic (GPD1)
2. Eicosanoyl-CoA + Glycerol 3-phosphate => Coenzyme A + LPA(20:0/0:0); catalysed by Dihydroxyacetone phosphate acyltransferase (GNPAT)
3. Transport: LPA(20:0/0:0) [Mitochondrial Outer Membrane] => LPA(20:0/0:0) [Endoplasmic Reticulum Membrane]
4. LPA(20:0/0:0) + Stearoyl-CoA => Coenzyme A + PA(20:0/18:0); catalysed by 1-acyl-sn-glycerol-3-phosphate acyltransferase alpha (AGPAT1)
5. Water + PA(20:0/18:0) => DG(20:0/18:0/0:0) + Phosphate; catalysed by Lipin 1 (LPIN1)
6. DG(20:0/18:0/0:0) + Isotetradecanoyl-CoA => Coenzyme A + TG(20:0/18:0/i-14:0); catalysed by Diacylglycerol O-acyltransferase 1 (DGAT1)

## Linked pathways
Glycolysis via Dihydroxyacetone phosphate